One subsystem of AGORA2 Clostridium botulinum NCTC 2916, a genome-scale metabolic model of Clostridium botulinum NCTC 2916, version 2.01: 11 reactions and 13 genes.

1. Lysine biosynthesis AAA pathway 2/AcetylCoA to Lysine
   N2-Acetyl-L-aminoadipyl-delta-phosphate + Nicotinamide adenine dinucleotide phosphate - reduced -> N2-Acetyl-L-aminoadipate semialdehyde + Nicotinamide adenine dinucleotide phosphate + hydrogenphosphate  (cytosol)
   Genes: WP_003357473.1 or CBN_RS08815

2. Acetyl-L,L-diaminopimelate aminotransferase, EC 2.6.1.-
   2-Oxoglutarate + N6-Acetyl-LL-2,6-diaminoheptanedioate <-> N Acetyl L 2 amino 6 oxopimelate + L-glutamate  (cytosol)
   Genes: CBN_RS08800

3. N2-(D-1-carboxylethyl)-L-lysine:NADP+ oxidoreductase (L-lysine-forming)
   Water + Lysopine + Nicotinamide adenine dinucleotide phosphate <-> proton + L-lysine + Nicotinamide adenine dinucleotide phosphate - reduced + Pyruvate  (cytosol)
   Genes: CBN_RS08665 or WP_003357459.1

4. lysine decarboxylase, EC 4.1.1.18
   proton + L-lysine -> 1,5-Diaminopentane + Carbon dioxide  (cytosol)
   Genes: WP_003357785.1 or CBN_RS10830

5. dihydrodipicolinate synthase, EC 4.3.3.7
   L-Aspartate 4-semialdehyde + Pyruvate -> 2,3-Dihydrodipicolinate + 2 Water + proton  (cytosol)

6. Dihydrodipicolinate reductase (NADPH), reversible, EC 1.3.1.26
   2,3-Dihydrodipicolinate + proton + Nicotinamide adenine dinucleotide phosphate - reduced <-> Nicotinamide adenine dinucleotide phosphate + 2,3,4,5-Tetrahydrodipicolinate  (cytosol)

7. N-acetyl-L,L-diaminopimelate deacetylase irreversible
   Water + N6-Acetyl-LL-2,6-diaminoheptanedioate -> LL-2,6-Diaminoheptanedioate + Acetate  (cytosol)
   Genes: CBN_RS13145

8. diaminopimelate epimerase, EC 5.1.1.7
   LL-2,6-Diaminoheptanedioate <-> meso-2,6-Diaminoheptanedioate  (cytosol)
   Genes: CBN_RS15095 or WP_003358942.1

9. diaminopimelate decarboxylase, EC 4.1.1.20
   meso-2,6-Diaminoheptanedioate + proton -> Carbon dioxide + L-lysine  (cytosol)
   Genes: WP_014521907.1 or CBN_RS07730

10. L-2-Amino-6-oxopimelate conversion to 2,3,4,5-Tetrahydrodipicolinate (spontaneous)
   L-2-Amino-6-oxopimelate -> Water + proton + 2,3,4,5-Tetrahydrodipicolinate  (cytosol)

11. rxn01421
   2-oxoadipate(2-) + Nicotinamide adenine dinucleotide + Ammonium <-> 2-aminomuconate(2-) + Water + proton + Nicotinamide adenine dinucleotide - reduced  (cytosol)
   Genes: WP_003388355.1

Genes: WP_003357473.1, CBN_RS08815, CBN_RS08800, CBN_RS08665, WP_003357459.1, CBN_RS13145, WP_014521907.1, CBN_RS07730, CBN_RS15095, WP_003358942.1, WP_003357785.1, CBN_RS10830, WP_003388355.1

Subsystem: Lysine metabolism